# Cardiolipin Biosynthesis CL(22:5(7Z,10Z,13Z,16Z,19Z)/22:5(4Z,7Z,10Z,13Z,16Z)/18:2(9Z,12Z)/14:0) (SMP0341031)

Organism: Mus musculus
Category: Metabolite Pathway / Metabolic

## Description
Cardiolipin (CL) is an important component of the inner mitochondrial membrane where it constitutes about 20% of the total lipid composition. It is essential for the optimal function of numerous enzymes that are involved in mitochondrial energy metabolism (Wikipedia). Cardiolipin biosynthesis occurs mainly in the mitochondria, but there also exists an alternative synthesis route for CDP-diacylglycerol that takes place in the endoplasmic reticulum. This second route may supplement this pathway. All membrane-localized enzymes are coloured dark green in the image. First, dihydroxyacetone phosphate (or glycerone phosphate) from glycolysis is used by the cytosolic enzyme glycerol-3-phosphate dehydrogenase [NAD(+)] to synthesize sn-glycerol 3-phosphate. Second, the mitochondrial outer membrane enzyme glycerol-3-phosphate acyltransferase esterifies an acyl-group to the sn-1 position of sn-glycerol 3-phosphate to form 1-acyl-sn-glycerol 3-phosphate (lysophosphatidic acid or LPA). Third, the enzyme 1-acyl-sn-glycerol-3-phosphate acyltransferase converts LPA into phosphatidic acid (PA or 1,2-diacyl-sn-glycerol 3-phosphate) by esterifying an acyl-group to the sn-2 position of the glycerol backbone. PA is then transferred to the inner mitochondrial membrane to continue cardiolipin synthesis. Fourth, magnesium-dependent phosphatidate cytidylyltransferase catalyzes the conversion of PA into CDP-diacylglycerol. Fifth, CDP-diacylglycerol--glycerol-3-phosphate 3-phosphatidyltransferase synthesizes phosphatidylglycerophosphate (PGP). Sixth, phosphatidylglycerophosphatase and protein-tyrosine phosphatase dephosphorylates PGP to form phosphatidylglycerol (PG). Last, cardiolipin synthase catalyzes the synthesis of cardiolipin by transferring a phosphatidyl group from a second CDP-diacylglycerol to PG. It requires a divalent metal cation cofactor.

## References
PMID 3027100, PMID 3755721, PMID 3015943, PMID 1721057, PMID 16682971, PMID 16141072